One subsystem of Path2Models BMID000000141659, a genome-scale metabolic model of Pseudoxanthomonas suwonensis (strain 11-1): 10 reactions and 4 genes.
The model assigns no subsystems; reactions are grouped by the KEGG pathway of their KEGG reaction, so a group may be only a fragment of its pathway. Arrows are two-way because the pipeline did not curate directions.

reaction | equation | compartment | EC | gene rule | PMID
trans-1,3-Dichloropropene chlorohydrolase | H2O + (E)-1,3-dichloropropene <-> H(+) + Cl(-) + 3-chloroprop-2-en-1-ol | intracellular | 3.8.1.5 | Psesu_0123 | -
trans-3-Chloro-2-propene-1-ol:NAD+ oxidoreductase | H(+) + NADH(2-) + trans-3-Chloroallyl aldehyde <-> 3-chloroprop-2-en-1-ol + NAD(+) | intracellular | 1.1.1.1 | Psesu_2747 | -
cis-3-chloro-2-propene-1-ol:NAD+ oxidoreductase | H(+) + NADH(2-) + cis-3-Chloroallyl aldehyde <-> cis-3-chloroprop-2-en-1-ol + NAD(+) | intracellular | 1.1.1.1 | Psesu_2747 | -
cis-1,3-Dichloropropene chlorohydrolase | H2O + (Z)-1,3-dichloropropene <-> H(+) + Cl(-) + cis-3-chloroprop-2-en-1-ol | intracellular | 3.8.1.5 | Psesu_0123 | -
1,2-Dichloroethane halidohydrolase | H2O + 1,2-dichloroethane <-> H(+) + 2-chloroethanol + Cl(-) | intracellular | 3.8.1.5 | Psesu_0123 | -
toluene dioxygenase | 4 H(+) + 3 Cl(-) + glyoxylate + NAD(+) <-> H(+) + NADH(2-) + trichloroethene + H2O + dioxygen | intracellular | 1.14.12.11 | Psesu_1094 | -
toluene dioxygenase | 5 H(+) + 2 formate + 3 Cl(-) + NAD(+) <-> H(+) + NADH(2-) + trichloroethene + 2 H2O + dioxygen | intracellular | 1.14.12.11 | Psesu_1094 | -
Chloroacetaldehyde:NAD+ oxidoreductase | 2 H(+) + NADH(2-) + chloroacetate <-> chloroacetaldehyde + H2O + NAD(+) | intracellular | 1.2.1.-, 1.2.1.3 | Psesu_1242 | -
R05237 | H2O + trans-3-Chloroallyl aldehyde <-> 2 H(+) + 3-chloroacrylate | intracellular | 1.2.1.3 | Psesu_1242 | -
R05238 | H2O + cis-3-Chloroallyl aldehyde <-> 2 H(+) + cis-3-Chloroacrylic acid | intracellular | 1.2.1.3 | Psesu_1242 | -

Genes: Psesu_0123, Psesu_2747, Psesu_1242, Psesu_1094

Subsystem: Chloroalkane and chloroalkene degradation